LOS core oligosaccharide biosynthesis in Neisseria gonorrhoeae FA 1090
Subsystem of Neisseria_gonorrhoeae_FA_1090_SEED_model (yw595/SEED), a genome-scale metabolic model of Neisseria gonorrhoeae FA 1090. It holds 5 reactions and 4 genes.

- Sedoheptulose7-phosphate ⇌ D-Glycero-D-manno-heptose7-phosphate in the cytosol. sedoheptulose 7-phosphate isomerase (EC 5.-.-.-), encoded by peg.1857.
- ATP + D-Glycero-D-manno-heptose7-phosphate ⇌ ADP + D-Glycero-D-manno-heptose1-7-bisphosphate in the cytosol. D-glycero-D-manno-heptose 7-phosphate kinase (EC 2.7.-.-), encoded by peg.796.
- H2O + D-Glycero-D-manno-heptose1-7-bisphosphate → Phosphate + H+ + D-Glycero-D-manno-heptose1-phosphate in the cytosol. D-glycero-D-manno-heptose 1,7-bisphosphate phosphatase (EC 3.1.-.-), encoded by peg.1995.
- ATP + D-Glycero-D-manno-heptose1-phosphate ⇌ PPi + ADP-D-glycero-D-manno-heptose in the cytosol. D-glycero-D-manno-hepose 1-phosphate adenyltransferase (EC 2.7.-.-), encoded by peg.796.
- ADP-D-glycero-D-manno-heptose ⇌ ADP-L-glycero-D-manno-heptose in the cytosol. ADP-D-glycero-D-manno-heptose 6-epimerase (EC 5.1.3.20), encoded by peg.848.